One subsystem of Model Exported from COBRA Toolbox (emilpaulitz/PCM), a genome-scale metabolic model of an organism or community that the file does not name: 3 reactions and 7 genes.

- (R)-4'-Phosphopantothenoyl-L-cysteine => CO2, carbon dioxide + Pantetheine 4'-phosphate in the chloroplast. N-[(R)-4'-phosphopantothenoyl]-L-cysteine carboxy-lyase (EC 4.1.1.36), encoded by Potri.015G089600 or Potri.015G089400. Evidence and GPR from Uniprot or BRENDA
- Adenosine 5-triphosphate + H+, proton + Pantetheine 4'-phosphate => Diphosphate, Pyrophosphate + Dephospho-CoA in the chloroplast. ATP:pantetheine-4'-phosphate adenylyltransferase (EC 2.7.7.3), no gene assigned. Evidence and GPR from Uniprot or BRENDA
- Adenosine 5-triphosphate + Dephospho-CoA => Adenosine 5-diphosphate + CoA + 3 H+, proton in the chloroplast. ATP:dephospho-CoA 3'-phosphotransferase (EC 2.7.1.24), encoded by lcl_NC_050096.1_prot_NP_001148941.1_5320 or lcl_NC_050096.1_prot_XP_023157974.1_5321 or lcl_NC_050096.1_prot_XP_035823009.1_5319 or lcl_NC_050096.1_prot_XP_035823011.1_5322 or lcl_NC_050103.1_prot_NP_001183360.2_1159. Evidence and GPR from Uniprot or BRENDA

Subsystem: MetaCyc:coenzyme A biosynthesis II (eukaryotic)